Aromatic Compound degradation in an organism or community that the file does not name
Subsystem of SRR9205911.asm1 (Gibbons-Lab/2021_microbiome_course_data), a genome-scale metabolic model of an organism or community that the file does not name. It holds 5 reactions and 2 genes.
The model file names no subsystems; reactions are grouped by the subsystem or pathway that their identifiers have in BiGG, VMH, KEGG or MetaCyc, so a group may be only a fragment of its pathway.

1. Benzoate CoA ligase, EC 6.2.1.25
   ATP + Benzoate + CoA + 4 H+ => AMP + Benzoyl-CoA + Diphosphate  (cytosol)
   Genes: k141_1_140
   Rhea 10132, 10133; KEGG R01422; MetaNetX MNXR96223

2. Benzoylsuccinyl-CoA thiolase
   CoA + 4 H+ + O-Succinylbenzoyl-CoA <=> Benzoyl-CoA + Succinyl-CoA  (cytosol)
   MetaNetX MNXR96324

3. Succinyl:benzoate CoA transferase
   Benzoate + 4 H+ + Succinyl-CoA <=> Benzoyl-CoA + Succinate  (cytosol)
   Genes: k141_59_4
   MetaNetX MNXR104614

4. Succinyl:4-hydroxybenzoate CoA transferase
   4-Hydroxybenzoate + Succinyl-CoA <=> 4 hydroxybenoyl CoA + Succinate  (cytosol)
   Genes: k141_59_4
   MetaNetX MNXR104615

5. 4-hydroxybenzoate--coenzyme A ligase, EC 6.2.1.27
   4-Hydroxybenzoate + ATP + CoA => 4 hydroxybenoyl CoA + AMP + Diphosphate  (cytosol)
   Genes: k141_1_140
   Rhea 23116, 23117; KEGG R01300; MetaNetX MNXR96224

Genes: k141_1_140, k141_59_4